Pathway: Metabolic pathways - Methanoregula boonei (part 3 of 4)
KEGG pathway mbn01100
Organism: Methanoregula boonei (Prokaryotes > Archaea > Methanobacteriota > Methanoregula)
Genes are placed on KEGG's reference pathway by orthology. The organism may not use every step.

## Cobalamin biosynthesis, aerobic, uroporphyrinogen III => precorrin 2 => cobyrinate a,c-diamide (module M00925, partly present)
Step 7: Precorrin 6X <=> Precorrin 6Y. Reaction R05150. No gene is listed for this step.
Step 8: Precorrin 6Y <=> Precorrin 8X. Reaction R05149. No gene is listed for this step.
Step 9: Precorrin 8X <=> Hydrogenobyrinate (R05177, EC 5.4.99.61). Catalysed by precorrin-8X/cobalt-precorrin-8 methylmutase: Mboo_1225.
Step 10: Hydrogenobyrinate <=> Hydrogenobyrinate a,c diamide. Hydrogenobyrinate + 2 L-Glutamine + 2 ATP + 2 H2O <=> Hydrogenobyrinate a,c diamide + 2 Orthophosphate + 2 L-Glutamate + 2 ADP (R05224, EC 6.3.5.9). Catalysed by cobyrinic acid a,c-diamide synthase: Mboo_0220.
Step 11: Hydrogenobyrinate a,c diamide <=> Cob(II)yrinate a,c diamide. Reaction R05227. No gene is listed for this step.

## Pyrimidine deoxyribonucleotide biosynthesis, UDP => dTTP (module M00938, partly present)
Step 1: UDP <=> dUDP. Reaction R02018 (Mboo_0022), as in step 7 of module M00053.
Step 2: dUDP <=> dUTP. Reaction R02331 (Mboo_0687), as in step 8 of module M00053.
Step 3: dUTP <=> dUMP. Reaction R02100. No gene is listed for this step.
Step 4: dUMP <=> dTMP. dUMP + 5,10-Methylenetetrahydrofolate <=> Dihydrofolate + dTMP (R02101, EC 2.1.1.45). Catalysed by thymidylate synthase: Mboo_0521.
Step 5: dTMP <=> dTDP. ATP + dTMP <=> ADP + dTDP (R02094, EC 2.7.4.9). Catalysed by dTMP kinase: Mboo_1719.
Step 6: dTDP <=> dTTP. ATP + dTDP <=> ADP + dTTP (R02093, EC 2.7.4.6). Catalysed by nucleoside-diphosphate kinase: Mboo_0687.

## Riboflavin biosynthesis, fungi, GTP => riboflavin/FMN/FAD (module M00911, partly present)
Step 1: GTP <=> 2,5-Diamino-6-(5-phospho-D-ribosylamino)pyrimidin-4(3H)-one. Reaction R00425. No gene is listed for this step.
Step 2: 2,5-Diamino-6-(5-phospho-D-ribosylamino)pyrimidin-4(3H)-one => 2,5-Diamino-6-(5-phospho-D-ribitylamino)pyrimidin-4(3H)-one. 2,5-Diamino-6-(5-phospho-D-ribosylamino)pyrimidin-4(3H)-one + NADH + H+ <=> 2,5-Diamino-6-(5-phospho-D-ribitylamino)pyrimidin-4(3H)-one + NAD+ (R09375, EC 1.1.1.302). Catalysed by 2,5-diamino-6-(ribosylamino)-4(3H)-pyrimidinone 5'-phosphate reductase: Mboo_0804, Mboo_0908. Alternatively: 2,5-Diamino-6-(5-phospho-D-ribosylamino)pyrimidin-4(3H)-one + NADPH + H+ <=> 2,5-Diamino-6-(5-phospho-D-ribitylamino)pyrimidin-4(3H)-one + NADP+ (R09376, EC 1.1.1.302). Catalysed by 2,5-diamino-6-(ribosylamino)-4(3H)-pyrimidinone 5'-phosphate reductase: Mboo_0804, Mboo_0908.
Step 3: 2,5-Diamino-6-(5-phospho-D-ribitylamino)pyrimidin-4(3H)-one <=> 5-Amino-6-(5'-phospho-D-ribitylamino)uracil. Reaction R09377. No gene is listed for this step.
Step 4: 5-Amino-6-(5'-phospho-D-ribitylamino)uracil <=> 5-Amino-6-(1-D-ribitylamino)uracil. Reaction R07280. No gene is listed for this step.
Step 5: New starting compound: D-Ribulose 5-phosphate <=> L-3,4-Dihydroxybutan-2-one 4-phosphate. D-Ribulose 5-phosphate <=> L-3,4-Dihydroxybutan-2-one 4-phosphate + Formate (R07281, EC 4.1.99.12). Catalysed by 3,4-dihydroxy 2-butanone 4-phosphate synthase: Mboo_0160.
Step 6: 5-Amino-6-(1-D-ribitylamino)uracil + L-3,4-Dihydroxybutan-2-one 4-phosphate <=> 6,7-Dimethyl-8-(D-ribityl)lumazine. 5-Amino-6-(1-D-ribitylamino)uracil + L-3,4-Dihydroxybutan-2-one 4-phosphate <=> 6,7-Dimethyl-8-(D-ribityl)lumazine + 2 H2O + Orthophosphate (R04457, EC 2.5.1.78). Catalysed by 6,7-dimethyl-8-ribityllumazine synthase: Mboo_0055.
Step 7: 6,7-Dimethyl-8-(D-ribityl)lumazine <=> Riboflavin. 2 6,7-Dimethyl-8-(D-ribityl)lumazine <=> Riboflavin + 5-Amino-6-(1-D-ribitylamino)uracil (R00066, EC 2.5.1.9). Catalysed by riboflavin synthase: Mboo_0054.
Step 8: Riboflavin <=> FMN. Reaction R00549. No gene is listed for this step.
Step 9: FMN <=> FAD. ATP + FMN <=> Diphosphate + FAD (R00161, EC 2.7.7.2). Catalysed by FAD synthetase: Mboo_0209.

## Methanofuran biosynthesis (module M00935, partly present)
Step 1: D-Glyceraldehyde 3-phosphate <=> (5-Formylfuran-3-yl)methyl phosphate. (5-Formylfuran-3-yl)methyl phosphate + Orthophosphate + 2 H2O <=> 2 D-Glyceraldehyde 3-phosphate (R10935, EC 4.2.3.153). Catalysed by (5-formylfuran-3-yl)methyl phosphate synthase: Mboo_1717.
Step 2: (5-Formylfuran-3-yl)methyl phosphate <=> [5-(Aminomethyl)furan-3-yl]methyl phosphate. Reaction R11038. No gene is listed for this step.
Step 3: [5-(Aminomethyl)furan-3-yl]methyl phosphate <=> [5-(Aminomethyl)furan-3-yl]methyl diphosphate. [5-(Aminomethyl)furan-3-yl]methyl phosphate + ATP <=> [5-(Aminomethyl)furan-3-yl]methyl diphosphate + ADP (R11039, EC 2.7.4.31). Catalysed by 5-(aminomethyl)-3-furanmethanol phosphate kinase: Mboo_0494.
Step 4: New starting compound: L-Tyrosine <=> Tyramine. L-Tyrosine <=> Tyramine + CO2 (R00736, EC 4.1.1.25). Catalysed by tyrosine decarboxylase / aspartate 1-decarboxylase: Mboo_2166.
Step 5: Tyramine <=> gamma-Glutamyltyramine. ATP + Tyramine + L-Glutamate <=> ADP + Orthophosphate + gamma-Glutamyltyramine (R10902, EC 6.3.4.24). Catalysed by tyramine---L-glutamate ligase: Mboo_0920.
Step 6: [5-(Aminomethyl)furan-3-yl]methyl diphosphate + gamma-Glutamyltyramine <=> (4-{4-[2-(gamma-L-Glutamylamino)ethyl]phenoxymethyl}furan-2-yl)methanamine. [5-(Aminomethyl)furan-3-yl]methyl diphosphate + gamma-Glutamyltyramine <=> (4-{4-[2-(gamma-L-Glutamylamino)ethyl]phenoxymethyl}furan-2-yl)methanamine + Diphosphate (R11040, EC 2.5.1.131). Catalysed by (4-(4-[2-(gamma-L-glutamylamino)ethyl]phenoxymethyl)furan-2-yl)methanamine synthase: Mboo_0921.

## Shikimate pathway, phosphoenolpyruvate + erythrose-4P => chorismate (module M00022, partly present)
Step 1: Phosphoenolpyruvate + D-Erythrose 4-phosphate <=> 2-Dehydro-3-deoxy-D-arabino-heptonate 7-phosphate. Reaction R01826. No gene is listed for this step.
Step 2: 2-Dehydro-3-deoxy-D-arabino-heptonate 7-phosphate <=> 3-Dehydroquinate. Reaction R03083. No gene is listed for this step.
Step 3: 3-Dehydroquinate <=> 3-Dehydroshikimate. 3-Dehydroquinate <=> 3-Dehydroshikimate + H2O (R03084, EC 4.2.1.10). Catalysed by 3-dehydroquinate dehydratase I: Mboo_1570.
Step 4: 3-Dehydroshikimate <=> Shikimate. Reaction R02413. No gene is listed for this step.
Step 5: Shikimate <=> Shikimate 3-phosphate. ATP + Shikimate <=> ADP + Shikimate 3-phosphate (R02412, EC 2.7.1.71). Catalysed by shikimate kinase: Mboo_1256.
Step 6: Shikimate 3-phosphate <=> 5-O-(1-Carboxyvinyl)-3-phosphoshikimate. Phosphoenolpyruvate + Shikimate 3-phosphate <=> Orthophosphate + 5-O-(1-Carboxyvinyl)-3-phosphoshikimate (R03460, EC 2.5.1.19). Catalysed by 3-phosphoshikimate 1-carboxyvinyltransferase: Mboo_1562.
Step 7: 5-O-(1-Carboxyvinyl)-3-phosphoshikimate <=> Chorismate. 5-O-(1-Carboxyvinyl)-3-phosphoshikimate <=> Chorismate + Orthophosphate (R01714, EC 4.2.3.5). Catalysed by chorismate synthase: Mboo_1564.

## Guanine ribonucleotide biosynthesis, IMP => GDP,GTP (module M00050, partly present)
Step 1: IMP <=> Xanthosine 5'-phosphate. IMP + NAD+ + H2O <=> Xanthosine 5'-phosphate + NADH + H+ (R01130, EC 1.1.1.205). Catalysed by IMP dehydrogenase: Mboo_1716.
Step 2: Xanthosine 5'-phosphate <=> GMP. ATP + Xanthosine 5'-phosphate + Ammonia <=> AMP + Diphosphate + GMP (R01230, EC 6.3.5.2). Catalysed by GMP synthase (glutamine-hydrolysing): Mboo_0704, Mboo_2139. Alternatively: ATP + Xanthosine 5'-phosphate + L-Glutamine + H2O <=> AMP + Diphosphate + GMP + L-Glutamate (R01231, EC 6.3.5.2). Catalysed by GMP synthase (glutamine-hydrolysing): Mboo_0704, Mboo_2139.
Step 3: GMP <=> GDP. Reaction R00332. No gene is listed for this step.
Step 4: GDP <=> GTP. ATP + GDP <=> ADP + GTP (R00330, EC 2.7.4.6). Catalysed by nucleoside-diphosphate kinase: Mboo_0687.

## Coenzyme F430 biosynthesis, sirohydrochlorin => coenzyme F430 (module M00836, partly present)
Step 1: Sirohydrochlorin <=> Nickel-sirohydrochlorin. Sirohydrochlorin + Nickel(2+) <=> Nickel-sirohydrochlorin + 2 H+ (R11626, EC 4.99.1.11). Catalysed by sirohydrochlorin cobalto/nickelchelatase: Mboo_1417.
Step 2: Nickel-sirohydrochlorin <=> Nickel-sirohydrochlorin a,c-diamide. Nickel-sirohydrochlorin + 2 ATP + 2 L-Glutamine + 2 H2O <=> Nickel-sirohydrochlorin a,c-diamide + 2 ADP + 2 L-Glutamate + 2 Orthophosphate (R11627, EC 6.3.5.12). Catalysed by Ni-sirohydrochlorin a,c-diamide synthase: Mboo_1420.
Step 3: Nickel-sirohydrochlorin a,c-diamide <=> 15,17(3)-Seco-F430-17(3)-acid. ATP + Nickel-sirohydrochlorin a,c-diamide + 3 Reduced acceptor + H2O <=> ADP + Orthophosphate + 15,17(3)-Seco-F430-17(3)-acid + 3 Acceptor (R11628, EC 6.3.3.7). Catalysed by Ni-sirohydrochlorin a,c-diamide reductive cyclase subunit CfbD: Mboo_1419.
Step 4: 15,17(3)-Seco-F430-17(3)-acid <=> Coenzyme F430. 15,17(3)-Seco-F430-17(3)-acid + ATP <=> Coenzyme F430 + ADP + Orthophosphate (R11629, EC 6.4.1.9). Catalysed by coenzyme F430 synthetase: Mboo_1418.

## Phenylalanine biosynthesis, chorismate => phenylpyruvate => phenylalanine (module M00024, partly present)
Step 1: Chorismate <=> Prephenate (R01715, EC 5.4.99.5). Catalysed by chorismate mutase: Mboo_0074.
Step 2: Prephenate <=> Phenylpyruvate. Prephenate <=> Phenylpyruvate + H2O + CO2 (R01373, EC 4.2.1.51). Catalysed by prephenate dehydratase: Mboo_1561.
Step 3: Phenylpyruvate <=> L-Phenylalanine. L-Phenylalanine + 2-Oxoglutarate <=> Phenylpyruvate + L-Glutamate (R00694, EC 2.6.1.1, 2.6.1.9). Catalysed by aspartate aminotransferase: Mboo_0056, Mboo_1200; histidinol-phosphate aminotransferase: Mboo_2137.

## Tyrosine biosynthesis, chorismate => HPP => tyrosine (module M00025, partly present)
Step 1: Chorismate <=> Prephenate. Reaction R01715 (Mboo_0074), as in step 1 of module M00024.
Step 2: Prephenate <=> 3-(4-Hydroxyphenyl)pyruvate. Prephenate + NAD+ <=> 3-(4-Hydroxyphenyl)pyruvate + CO2 + NADH + H+ (R01728, EC 1.3.1.12). Catalysed by prephenate dehydrogenase: Mboo_1560.
Step 3: 3-(4-Hydroxyphenyl)pyruvate <=> L-Tyrosine. L-Tyrosine + 2-Oxoglutarate <=> 3-(4-Hydroxyphenyl)pyruvate + L-Glutamate (R00734, EC 2.6.1.1, 2.6.1.9). Catalysed by aspartate aminotransferase: Mboo_0056, Mboo_1200; histidinol-phosphate aminotransferase: Mboo_2137.

## Methionine degradation (module M00035, partly present)
Step 1: L-Methionine <=> S-Adenosyl-L-methionine. Orthophosphate + Diphosphate + S-Adenosyl-L-methionine <=> ATP + L-Methionine + H2O (R00177, EC 2.5.1.6). Catalysed by S-adenosylmethionine synthetase: Mboo_1064.
Step 2: S-Adenosyl-L-methionine <=> S-Adenosyl-L-homocysteine. Reaction R04858. No gene is listed for this step.
Step 3: S-Adenosyl-L-homocysteine <=> L-Homocysteine. S-Adenosyl-L-homocysteine + H2O <=> Adenosine + L-Homocysteine (R00192, EC 3.13.2.1). Catalysed by adenosylhomocysteinase: Mboo_0660.
Step 4: L-Serine + L-Homocysteine <=> L-Cystathionine. Reaction R01290 (Mboo_1990), as in step 1 of module M00338.

## C1-unit interconversion, prokaryotes (module M00140, partly present)
Step 1: Tetrahydrofolate <=> 5,10-Methylenetetrahydrofolate. 5,10-Methylenetetrahydrofolate + Glycine + H2O <=> Tetrahydrofolate + L-Serine (R00945, EC 2.1.2.1). Catalysed by glycine hydroxymethyltransferase: Mboo_2187.
Step 2: 5,10-Methylenetetrahydrofolate <=> 5,10-Methenyltetrahydrofolate. 5,10-Methylenetetrahydrofolate + NADP+ <=> 5,10-Methenyltetrahydrofolate + NADPH (R01220, EC 1.5.1.5). Catalysed by methylenetetrahydrofolate dehydrogenase (NADP+) / methenyltetrahydrofolate cyclohydrolase: Mboo_2188.
Step 3: 5,10-Methenyltetrahydrofolate <=> 10-Formyltetrahydrofolate. 5,10-Methenyltetrahydrofolate + H2O <=> 10-Formyltetrahydrofolate + H+ (R01655, EC 3.5.4.9). Catalysed by methylenetetrahydrofolate dehydrogenase (NADP+) / methenyltetrahydrofolate cyclohydrolase: Mboo_2188.
Step 4: 10-Formyltetrahydrofolate <=> Tetrahydrofolate. Reaction R00943. No gene is listed for this step.

## Thiamine biosynthesis, archaea, AIR (+ NAD+) => TMP/TPP (module M00896, partly present)
Step 1: Glycine + NAD+ <=> ADP-5-ethyl-4-methylthiazole-2-carboxylate. Reaction R12026. No gene is listed for this step.
Step 2: ADP-5-ethyl-4-methylthiazole-2-carboxylate <=> 2-(2-Carboxy-4-methylthiazol-5-yl)ethyl phosphate. Reaction R10711. No gene is listed for this step.
Step 3: New starting compound: Aminoimidazole ribotide <=> 4-Amino-2-methyl-5-(phosphooxymethyl)pyrimidine. Aminoimidazole ribotide + S-Adenosyl-L-methionine <=> 4-Amino-2-methyl-5-(phosphooxymethyl)pyrimidine + 5'-Deoxyadenosine + L-Methionine + Formate + CO (R03472, EC 4.1.99.17). Catalysed by phosphomethylpyrimidine synthase: Mboo_0044.
Step 4: 4-Amino-2-methyl-5-(phosphooxymethyl)pyrimidine <=> 4-Amino-5-hydroxymethyl-2-methylpyrimidine diphosphate. Reaction R04509. No gene is listed for this step.
Step 5: 4-Amino-5-hydroxymethyl-2-methylpyrimidine diphosphate + 2-(2-Carboxy-4-methylthiazol-5-yl)ethyl phosphate <=> Thiamin monophosphate. 4-Amino-5-hydroxymethyl-2-methylpyrimidine diphosphate + 2-(2-Carboxy-4-methylthiazol-5-yl)ethyl phosphate <=> Thiamin monophosphate + Diphosphate + CO2 (R10712, EC 2.5.1.3). Catalysed by thiamine-phosphate pyrophosphorylase: Mboo_2056; thiamine-phosphate diphosphorylase: Mboo_1394.
Step 6: Thiamin monophosphate <=> Thiamin diphosphate. ATP + Thiamin monophosphate <=> ADP + Thiamin diphosphate (R00617, EC 2.7.4.16). Catalysed by thiamine-monophosphate kinase: Mboo_2319.

## UDP-GalNAc biosynthesis, Fru-6P => UDP-GalNAc (module M01002, partly present)
Step 1: D-Fructose 6-phosphate <=> D-Glucosamine 6-phosphate. Reaction R00768 (Mboo_0252), as in step 1 of module M00909.
Step 2: D-Glucosamine 6-phosphate <=> D-Galactosamine 6-phosphate. Reaction R12220. No gene is listed for this step.
Step 3: D-Galactosamine 6-phosphate <=> alpha-D-Galactosamine 1-phosphate. Reaction R12221. No gene is listed for this step.
Step 4: alpha-D-Galactosamine 1-phosphate <=> N-Acetyl-alpha-D-galactosamine 1-phosphate. Acetyl-CoA + alpha-D-Galactosamine 1-phosphate <=> CoA + N-Acetyl-alpha-D-galactosamine 1-phosphate (R12242, EC 2.3.1.276). Catalysed by UDP-N-acetylglucosamine diphosphorylase / glucose-1-phosphate thymidylyltransferase / UDP-N-acetylgalactosamine diphosphorylase / glucosamine-1-phosphate N-acetyltransferase / galactosamine-1-phosphate N-acetyltransferase: Mboo_0254.
Step 5: N-Acetyl-alpha-D-galactosamine 1-phosphate <=> UDP-N-acetyl-D-galactosamine. UTP + N-Acetyl-alpha-D-galactosamine 1-phosphate <=> Diphosphate + UDP-N-acetyl-D-galactosamine (R10183, EC 2.7.7.83). Catalysed by UDP-N-acetylglucosamine diphosphorylase / glucose-1-phosphate thymidylyltransferase / UDP-N-acetylgalactosamine diphosphorylase / glucosamine-1-phosphate N-acetyltransferase / galactosamine-1-phosphate N-acetyltransferase: Mboo_0254.

## UDP-Glc biosynthesis, Glc => UDP-Glc (module M00549, partly present)
Step 1: alpha-D-Glucose <=> alpha-D-Glucose 6-phosphate. Reaction R01786 or R02189. No gene is listed for this step.
Step 2: alpha-D-Glucose 6-phosphate <=> D-Glucose 1-phosphate. D-Glucose 1-phosphate <=> alpha-D-Glucose 6-phosphate (R00959, EC 5.4.2.2). Catalysed by phosphomannomutase / phosphoglucomutase: Mboo_0714.
Step 3: D-Glucose 1-phosphate <=> UDP-glucose. UTP + D-Glucose 1-phosphate <=> Diphosphate + UDP-glucose (R00289, EC 2.7.7.9). Catalysed by UTP--glucose-1-phosphate uridylyltransferase: Mboo_1765.

## Glycogen degradation, glycogen => glucose-6P (module M00855, partly present)
Step 1: Starch <=> D-Glucose 1-phosphate. Starch + Orthophosphate <=> Amylose + D-Glucose 1-phosphate (R02111, EC 2.4.1.1). Catalysed by glycogen phosphorylase: Mboo_1526.
Step 2: D-Glucose 1-phosphate <=> D-Glucose 6-phosphate (R08639, EC 5.4.2.2). Catalysed by phosphomannomutase / phosphoglucomutase: Mboo_0714.

## Thiamine salvage pathway, HMP/HET => TMP (module M00899, partly present)
Step 1: 5-(2-Hydroxyethyl)-4-methylthiazole <=> 4-Methyl-5-(2-phosphooxyethyl)thiazole. ATP + 5-(2-Hydroxyethyl)-4-methylthiazole <=> ADP + 4-Methyl-5-(2-phosphooxyethyl)thiazole (R04448, EC 2.7.1.50). Catalysed by hydroxyethylthiazole kinase: Mboo_2055.
Step 2: New starting compound: 4-Amino-5-hydroxymethyl-2-methylpyrimidine <=> 4-Amino-2-methyl-5-(phosphooxymethyl)pyrimidine. Reaction R03471. No gene is listed for this step.
Step 3: 4-Amino-2-methyl-5-(phosphooxymethyl)pyrimidine <=> 4-Amino-5-hydroxymethyl-2-methylpyrimidine diphosphate. Reaction R04509. No gene is listed for this step.
Step 4: 4-Amino-5-hydroxymethyl-2-methylpyrimidine diphosphate + 4-Methyl-5-(2-phosphooxyethyl)thiazole <=> Thiamin monophosphate. 4-Amino-5-hydroxymethyl-2-methylpyrimidine diphosphate + 4-Methyl-5-(2-phosphooxyethyl)thiazole <=> Diphosphate + Thiamin monophosphate (R03223, EC 2.5.1.3). Catalysed by thiamine-phosphate pyrophosphorylase: Mboo_2056; thiamine-phosphate diphosphorylase: Mboo_1394.

## UDP-Xyl/L-Ara biosynthesis, UDP-Glc => UDP-Xyl => UDP-L-Ala (module M00997, partly present)
Step 1: UDP-glucose <=> UDP-glucuronate. UDP-glucose + H2O + 2 NAD+ <=> UDP-glucuronate + 2 NADH + 2 H+ (R00286, EC 1.1.1.22). Catalysed by UDPglucose 6-dehydrogenase: Mboo_1764.
Step 2: UDP-glucuronate <=> UDP-D-xylose. UDP-glucuronate <=> UDP-D-xylose + CO2 (R01384, EC 4.1.1.35). Catalysed by UDP-glucuronate decarboxylase: Mboo_1766.
Step 3: UDP-D-xylose <=> UDP-L-arabinose. Reaction R01473. No gene is listed for this step.

## Further reactions
  Acetoacetyl-[acp] <=> (3R)-3-Hydroxybutanoyl-[acyl-carrier protein]. (3R)-3-Hydroxybutanoyl-[acyl-carrier protein] + NADP+ <=> Acetoacetyl-[acp] + NADPH + H+ (R04533, EC 1.1.1.100). Catalysed by 3-oxoacyl-[acyl-carrier protein] reductase: Mboo_1745.
  3-Oxohexanoyl-[acp] <=> (3R)-3-Hydroxyhexanoyl-[acyl-carrier protein]. (3R)-3-Hydroxyhexanoyl-[acyl-carrier protein] + NADP+ <=> 3-Oxohexanoyl-[acp] + NADPH + H+ (R04953, EC 1.1.1.100). Catalysed by 3-oxoacyl-[acyl-carrier protein] reductase: Mboo_1745.
  3-Oxooctanoyl-[acp] <=> (3R)-3-Hydroxyoctanoyl-[acyl-carrier protein]. (3R)-3-Hydroxyoctanoyl-[acyl-carrier protein] + NADP+ <=> 3-Oxooctanoyl-[acp] + NADPH + H+ (R04536, EC 1.1.1.100). Catalysed by 3-oxoacyl-[acyl-carrier protein] reductase: Mboo_1745.
  3-Oxodecanoyl-[acp] <=> (3R)-3-Hydroxydecanoyl-[acyl-carrier protein]. (3R)-3-Hydroxydecanoyl-[acyl-carrier protein] + NADP+ <=> 3-Oxodecanoyl-[acp] + NADPH (R04534, EC 1.1.1.100). Catalysed by 3-oxoacyl-[acyl-carrier protein] reductase: Mboo_1745.
  3-Oxododecanoyl-[acp] <=> (3R)-3-Hydroxydodecanoyl-[acyl-carrier protein]. (3R)-3-Hydroxydodecanoyl-[acyl-carrier protein] + NADP+ <=> 3-Oxododecanoyl-[acp] + NADPH + H+ (R04964, EC 1.1.1.100). Catalysed by 3-oxoacyl-[acyl-carrier protein] reductase: Mboo_1745.
  3-Oxotetradecanoyl-[acp] <=> (3R)-3-Hydroxytetradecanoyl-[acyl-carrier protein]. (3R)-3-Hydroxytetradecanoyl-[acyl-carrier protein] + NADP+ <=> 3-Oxotetradecanoyl-[acp] + NADPH + H+ (R04566, EC 1.1.1.100). Catalysed by 3-oxoacyl-[acyl-carrier protein] reductase: Mboo_1745.
  3-Oxohexadecanoyl-[acp] <=> (3R)-3-Hydroxypalmitoyl-[acyl-carrier protein]. (3R)-3-Hydroxypalmitoyl-[acyl-carrier protein] + NADP+ <=> 3-Oxohexadecanoyl-[acp] + NADPH + H+ (R04543, EC 1.1.1.100). Catalysed by 3-oxoacyl-[acyl-carrier protein] reductase: Mboo_1745.
  3-Oxohexanoyl-CoA <=> Butanoyl-CoA + Acetyl-CoA. Acetyl-CoA + Butanoyl-CoA <=> CoA + 3-Oxohexanoyl-CoA (R01177, EC 2.3.1.9). Catalysed by acetyl-CoA C-acetyltransferase: Mboo_0156.
  2-Hydroxymuconate <=> gamma-Oxalocrotonate (R03966, EC 5.3.2.6). Catalysed by 4-oxalocrotonate tautomerase: Mboo_1082, Mboo_1139.
  2-Hydroxy-5-methyl-cis,cis-muconate <=> 2-Oxo-5-methyl-cis-muconate (R05389, EC 5.3.2.6). Catalysed by 4-oxalocrotonate tautomerase: Mboo_1082, Mboo_1139.
  Pyruvate <=> Phosphoenolpyruvate. ATP + Pyruvate + H2O <=> AMP + Phosphoenolpyruvate + Orthophosphate (R00199, EC 2.7.9.2). Catalysed by pyruvate, water dikinase: Mboo_0034, Mboo_2165.
  7,8-Dihydroneopterin <=> 6-(Hydroxymethyl)-7,8-dihydropterin. 7,8-Dihydroneopterin <=> Glycolaldehyde + 6-(Hydroxymethyl)-7,8-dihydropterin (R03504, EC 4.1.2.25). Catalysed by dihydroneopterin aldolase: Mboo_1672.
  6-(Hydroxymethyl)-7,8-dihydropterin <=> 6-Hydroxymethyl-7,8-dihydropterin diphosphate. ATP + 6-(Hydroxymethyl)-7,8-dihydropterin <=> AMP + 6-Hydroxymethyl-7,8-dihydropterin diphosphate (R03503, EC 2.7.6.3). Catalysed by 2-amino-4-hydroxy-6-hydroxymethyldihydropteridine diphosphokinase: Mboo_2274.
  6-(Hydroxymethyl)-7,8-dihydropterin <=> Dihydropteroate. 6-(Hydroxymethyl)-7,8-dihydropterin + 4-Aminobenzoate <=> Dihydropteroate + H2O (R03066, EC 2.5.1.15). Catalysed by dihydropteroate synthase: Mboo_2189.
  6-Hydroxymethyl-7,8-dihydropterin diphosphate <=> Dihydropteroate. 6-Hydroxymethyl-7,8-dihydropterin diphosphate + 4-Aminobenzoate <=> Diphosphate + Dihydropteroate (R03067, EC 2.5.1.15). Catalysed by dihydropteroate synthase: Mboo_2189.
  S-Methyl-5-thio-D-ribose 1-phosphate <=> S-Methyl-5-thio-D-ribulose 1-phosphate (R04420, EC 5.3.1.23). Catalysed by methylthioribose-1-phosphate isomerase: Mboo_1840.
  L-2-Aminoadipate <=> 2-Oxoadipate. L-2-Aminoadipate + 2-Oxoglutarate <=> 2-Oxoadipate + L-Glutamate (R01939, EC 2.6.1.39). Catalysed by 2-aminoadipate transaminase: Mboo_0464.
  alpha-D-Glucose 6-phosphate <=> beta-D-Glucose 6-phosphate (R02739, EC 5.3.1.9). Catalysed by glucose-6-phosphate isomerase, archaeal: Mboo_2325.
  L-Glutamate <=> L-Glutamyl-tRNA(Glu). tRNA(Glu) + L-Glutamate + ATP <=> L-Glutamyl-tRNA(Glu) + Diphosphate + AMP (R05578, EC 6.1.1.17). Catalysed by glutamyl-tRNA synthetase: Mboo_2208.
  2-Phosphoglycolate <=> Glycolate. 2-Phosphoglycolate + H2O <=> Glycolate + Orthophosphate (R01334, EC 3.1.3.18). Catalysed by phosphoglycolate phosphatase: Mboo_2100.
  Glyoxylate + L-Glutamate <=> 2-Oxoglutarate + Glycine. Glycine + 2-Oxoglutarate <=> Glyoxylate + L-Glutamate (R00372, EC 2.6.1.-). Catalysed by 2-aminoadipate transaminase: Mboo_0464.
  Glyoxylate <=> Glycine. L-Alanine + Glyoxylate <=> Pyruvate + Glycine (R00369, EC 2.6.1.-). Catalysed by 2-aminoadipate transaminase: Mboo_0464.
  Glycine <=> Ammonia. Glycine + Tetrahydrofolate + NAD+ <=> 5,10-Methylenetetrahydrofolate + Ammonia + CO2 + NADH + H+ (R01221, EC 1.4.1.27). Catalysed by dihydrolipoyl dehydrogenase: Mboo_2329.
  3-Ketoglutaryl-[acp] methyl ester <=> 3-Hydroxyglutaryl-[acp] methyl ester. 3-Ketoglutaryl-[acp] methyl ester + NADPH + H+ <=> 3-Hydroxyglutaryl-[acp] methyl ester + NADP+ (R10116, EC 1.1.1.100). Catalysed by 3-oxoacyl-[acyl-carrier protein] reductase: Mboo_1745.
  3-Ketopimeloyl-[acp] methyl ester <=> 3-Hydroxypimeloyl-[acp] methyl ester. 3-Ketopimeloyl-[acp] methyl ester + NADPH + H+ <=> 3-Hydroxypimeloyl-[acp] methyl ester + NADP+ (R10120, EC 1.1.1.100). Catalysed by 3-oxoacyl-[acyl-carrier protein] reductase: Mboo_1745.
  Adenylyl-[sulfur-carrier protein] <=> Thiocarboxy-[sulfur-carrier protein]. [Enzyme]-S-sulfanylcysteine + Adenylyl-[sulfur-carrier protein] + Reduced acceptor <=> AMP + Thiocarboxy-[sulfur-carrier protein] + [Enzyme]-cysteine + Acceptor (R07461, EC 2.8.1.4). Catalysed by tRNA uracil 4-sulfurtransferase: Mboo_1987, Mboo_2042.
  4-Hydroxy-3-polyprenylbenzoate <=> 2-Polyprenylphenol. 2-Polyprenylphenol + CO2 <=> 4-Hydroxy-3-polyprenylbenzoate (R04985, EC 4.1.1.98). Catalysed by flavin prenyltransferase: Mboo_0121.
  Adenosyl cobyrinate a,c diamide <=> Adenosyl cobyrinate hexaamide. Adenosyl cobyrinate a,c diamide + 4 L-Glutamine + 4 ATP + 4 H2O <=> Adenosyl cobyrinate hexaamide + 4 L-Glutamate + 4 Orthophosphate + 4 ADP (R05225, EC 6.3.5.10). Catalysed by adenosylcobyric acid synthase: Mboo_1901.
  Adenosyl cobyrinate hexaamide <=> Adenosyl cobinamide. ATP + Adenosyl cobyrinate hexaamide + (R)-1-Aminopropan-2-ol <=> ADP + Orthophosphate + Adenosyl cobinamide (R07302, EC 6.3.1.10). Catalysed by adenosylcobinamide-phosphate synthase: Mboo_0007.
  Adenosyl cobyrinate hexaamide <=> Adenosyl cobinamide phosphate. Adenosyl cobyrinate hexaamide + D-1-Aminopropan-2-ol O-phosphate + ATP <=> Adenosyl cobinamide phosphate + ADP + Orthophosphate (R06529, EC 6.3.1.10). Catalysed by adenosylcobinamide-phosphate synthase: Mboo_0007.
  Adenosyl cobinamide phosphate <=> Adenosine-GDP-cobinamide. Adenosyl cobinamide phosphate + GTP <=> Adenosine-GDP-cobinamide + Diphosphate (R05222, EC 2.7.7.62). Catalysed by adenosylcobinamide-phosphate guanylyltransferase: Mboo_1407.
  Adenosine-GDP-cobinamide + alpha-Ribazole <=> Cobamide coenzyme. Cobamide coenzyme + GMP <=> Adenosine-GDP-cobinamide + alpha-Ribazole (R05223, EC 2.7.8.26). Catalysed by adenosylcobinamide-GDP ribazoletransferase: Mboo_0701.
  Phenylacetic acid <=> Phenylacetyl-CoA. ATP + Phenylacetic acid + CoA <=> AMP + Diphosphate + Phenylacetyl-CoA (R02539, EC 6.2.1.30). Catalysed by phenylacetate-CoA ligase: Mboo_0169, Mboo_0709, Mboo_0710.
  3,4-Dihydroxy-L-phenylalanine <=> 4,5-seco-Dopa. 3,4-Dihydroxy-L-phenylalanine + Oxygen <=> 4,5-seco-Dopa (R08836, EC 1.13.11.-). Catalysed by 4,5-DOPA dioxygenase extradiol: Mboo_1138.
  L-Formylkynurenine <=> L-Kynurenine. L-Formylkynurenine + H2O <=> Formate + L-Kynurenine (R01959, EC 3.5.1.9). Catalysed by arylformamidase: Mboo_0257.
  L-Leucine <=> 4-Methyl-2-oxopentanoate. L-Leucine + 2-Oxoglutarate <=> 4-Methyl-2-oxopentanoate + L-Glutamate (R01090, EC 2.6.1.42). Catalysed by branched-chain amino acid aminotransferase: Mboo_1421.
  Oxaloacetate <=> L-Aspartate. L-Aspartate + 2-Oxoglutarate <=> Oxaloacetate + L-Glutamate (R00355, EC 2.6.1.1). Catalysed by aspartate aminotransferase: Mboo_0056, Mboo_1200.
  Indoleglycerol phosphate <=> Indole. Indoleglycerol phosphate <=> Indole + D-Glyceraldehyde 3-phosphate (R02340, EC 4.2.1.20). Catalysed by tryptophan synthase alpha chain: Mboo_0222; tryptophan synthase beta chain: Mboo_0223; tryptophan synthase beta chain: Mboo_0063.
  Nitrogen <=> Ammonia. 16 ATP + Nitrogen + 8 Reduced ferredoxin + 8 H+ + 16 H2O <=> 16 Orthophosphate + 16 ADP + 8 Oxidized ferredoxin + 2 Ammonia + Hydrogen (R05185, EC 1.18.6.1). Catalysed by nitrogenase molybdenum-iron protein alpha chain: Mboo_1145, Mboo_2004; nitrogenase iron protein NifH: Mboo_1142, Mboo_2008, Mboo_2083; nitrogenase molybdenum-iron protein beta chain: Mboo_1146, Mboo_1997, Mboo_2003, Mboo_2010.
  7,8-Dihydroneopterin 3'-triphosphate <=> 6-Carboxy-5,6,7,8-tetrahydropterin. 7,8-Dihydroneopterin 3'-triphosphate + H2O <=> 6-Carboxy-5,6,7,8-tetrahydropterin + Acetaldehyde + Triphosphate (R09959, EC 4.1.2.50). Catalysed by 6-pyruvoyltetrahydropterin/6-carboxytetrahydropterin synthase: Mboo_0266.
  6-Carboxy-5,6,7,8-tetrahydropterin <=> 7-Carboxy-7-carbaguanine. 6-Carboxy-5,6,7,8-tetrahydropterin <=> 7-Carboxy-7-carbaguanine + Ammonia (R10002, EC 4.3.99.3). Catalysed by 7-carboxy-7-deazaguanine synthase: Mboo_0267.
  7-Carboxy-7-carbaguanine <=> 7-Cyano-7-carbaguanine. 2 ATP + Ammonia + 7-Carboxy-7-carbaguanine <=> 2 AMP + 2 Diphosphate + 7-Cyano-7-carbaguanine (R09978, EC 6.3.4.20). Catalysed by 7-cyano-7-deazaguanine synthase: Mboo_1097.
  Tetrahydrofolate + Acetyl-CoA <=> CO + 5-Methyltetrahydrofolate. Tetrahydrofolate + Acetyl-CoA <=> 5-Methyltetrahydrofolate + CoA + CO (R10243, EC 2.1.1.258, 2.3.1.169). Catalysed by acetyl-CoA decarbonylase/synthase, CODH/ACS complex subunit delta: Mboo_1195, Mboo_1370; acetyl-CoA decarbonylase/synthase, CODH/ACS complex subunit gamma: Mboo_1194, Mboo_1369.
  IMP <=> Inosine. IMP + H2O <=> Inosine + Orthophosphate (R01126, EC 3.1.3.5). Catalysed by 5'-nucleotidase: Mboo_1086; 5'/3'-nucleotidase: Mboo_0919.
  AMP <=> Adenosine. AMP + H2O <=> Adenosine + Orthophosphate (R00183, EC 3.1.3.5). Catalysed by 5'-nucleotidase: Mboo_1086; 5'/3'-nucleotidase: Mboo_0919.
  7,8-Dihydroneopterin 3'-triphosphate <=> 6-Pyruvoyltetrahydropterin. 7,8-Dihydroneopterin 3'-triphosphate <=> 6-Pyruvoyltetrahydropterin + Triphosphate (R04286, EC 4.2.3.12). Catalysed by 6-pyruvoyltetrahydropterin/6-carboxytetrahydropterin synthase: Mboo_0266.
  Ammonia <=> L-Glutamine. ATP + L-Glutamate + Ammonia <=> ADP + Orthophosphate + L-Glutamine (R00253, EC 6.3.1.2). Catalysed by glutamine synthetase: Mboo_1689, Mboo_1947.
  (2R)-3-Sulfolactate <=> 3-Sulfopyruvate. (2R)-3-Sulfolactate + NAD+ <=> 3-Sulfopyruvate + NADH + H+ (R07136, EC 1.1.1.37). Catalysed by malate dehydrogenase: Mboo_0492, Mboo_1109.
  3-Sulfopyruvate <=> Sulfoacetaldehyde. 3-Sulfopyruvate <=> Sulfoacetaldehyde + CO2 (R05774, EC 4.1.1.79). Catalysed by sulfopyruvate decarboxylase: Mboo_2117.
  L-Aspartate <=> beta-Alanine. L-Aspartate <=> beta-Alanine + CO2 (R00489, EC 4.1.1.11). Catalysed by tyrosine decarboxylase / aspartate 1-decarboxylase: Mboo_2166.
  O-Phospho-L-homoserine <=> L-Threonine. O-Phospho-L-homoserine + H2O <=> L-Threonine + Orthophosphate (R01466, EC 4.2.3.1). Catalysed by threonine synthase: Mboo_0683.
  UDP-glucose <=> Amylose. UDP-glucose + Amylose <=> UDP + Amylose (R00292, EC 2.4.1.11). Catalysed by glycogen synthase: Mboo_1523, Mboo_1524, Mboo_1538.
  CDP-3,6-dideoxy-D-glucose <=> CDP-3,6-dideoxy-D-mannose (R04266, EC 5.1.3.10). Catalysed by CDP-paratose 2-epimerase: Mboo_1767, Mboo_1768.
  GDP-mannose <=> GDP-4-dehydro-6-deoxy-D-mannose. GDP-mannose <=> GDP-4-dehydro-6-deoxy-D-mannose + H2O (R00888, EC 4.2.1.47). Catalysed by GDPmannose 4,6-dehydratase: Mboo_1756, Mboo_1762.
  1D-myo-Inositol 3-phosphate <=> myo-Inositol. 1D-myo-Inositol 3-phosphate + H2O <=> myo-Inositol + Orthophosphate (R01187, EC 3.1.3.25). Catalysed by myo-inositol-1(or 4)-monophosphatase: Mboo_1351.
  L-Arginine <=> Agmatine. L-Arginine <=> Agmatine + CO2 (R00566, EC 4.1.1.19). Catalysed by arginine decarboxylase: Mboo_0144; arginine decarboxylase: Mboo_1176.
  3'-Phosphoadenylyl sulfate <=> Sulfite. Thioredoxin + 3'-Phosphoadenylyl sulfate <=> Thioredoxin disulfide + Sulfite + Adenosine 3',5'-bisphosphate (R02021, EC 1.8.4.8). Catalysed by phosphoadenosine phosphosulfate reductase: Mboo_1263.
  Sulfite <=> Hydrogen sulfide. Hydrogen sulfide + 3 NADP+ + 3 H2O <=> Sulfite + 3 NADPH + 3 H+ (R00858, EC 1.8.1.2). Catalysed by anaerobic sulfite reductase subunit C: Mboo_0870, Mboo_1475.
  Dihydrolipoylprotein <=> Lipoylprotein. Dihydrolipoylprotein + NAD+ <=> Lipoylprotein + NADH + H+ (R03815, EC 1.8.1.4). Catalysed by dihydrolipoyl dehydrogenase: Mboo_2329.
  UDP-alpha-D-galactose <=> UDP-glucose. UDP-glucose <=> UDP-alpha-D-galactose (R00291, EC 5.1.3.2). Catalysed by UDP-glucose 4-epimerase: Mboo_0677.
  GMP <=> Guanosine. GMP + H2O <=> Guanosine + Orthophosphate (R01227, EC 3.1.3.5). Catalysed by 5'-nucleotidase: Mboo_1086; 5'/3'-nucleotidase: Mboo_0919.
  3-Phospho-D-glycerate <=> 3-Phosphonooxypyruvate. 3-Phospho-D-glycerate + NAD+ <=> 3-Phosphonooxypyruvate + NADH + H+ (R01513, EC 1.1.1.95). Catalysed by D-3-phosphoglycerate dehydrogenase / 2-oxoglutarate reductase: Mboo_2164.
  L-Arogenate <=> L-Phenylalanine. L-Arogenate <=> L-Phenylalanine + H2O + CO2 (R00691, EC 4.2.1.51). Catalysed by prephenate dehydratase: Mboo_1561.
  L-Ornithine <=> Putrescine. L-Ornithine <=> Putrescine + CO2 (R00670, EC 4.1.1.17). Catalysed by ornithine decarboxylase: Mboo_1046.
  UDP-N-acetyl-D-mannosamine <=> UDP-N-acetyl-D-mannosaminouronate. UDP-N-acetyl-D-mannosamine + 2 NAD+ + H2O <=> UDP-N-acetyl-D-mannosaminouronate + 2 NADH + 2 H+ (R03317, EC 1.1.1.336). Catalysed by UDP-N-acetyl-D-mannosaminuronic acid dehydrogenase: Mboo_1832.
  Hexadecanoic acid <=> Palmitoyl-CoA. ATP + Hexadecanoic acid + CoA <=> AMP + Palmitoyl-CoA + Diphosphate (R01280, EC 6.2.1.3). Catalysed by long-chain-fatty-acid---CoA ligase: Mboo_0100, Mboo_1742.
  D-Ribose 5-phosphate <=> 5-Phospho-alpha-D-ribose 1-diphosphate. ATP + D-Ribose 5-phosphate <=> AMP + 5-Phospho-alpha-D-ribose 1-diphosphate (R01049, EC 2.7.6.1). Catalysed by ribose-phosphate pyrophosphokinase: Mboo_2392.
  D-Ribose 5-phosphate + D-Glyceraldehyde 3-phosphate + L-Glutamine <=> Pyridoxal phosphate. D-Ribose 5-phosphate + D-Glyceraldehyde 3-phosphate + L-Glutamine <=> Pyridoxal phosphate + L-Glutamate + 3 H2O + Orthophosphate (R10089, EC 4.3.3.6). Catalysed by pyridoxal 5'-phosphate synthase pdxS subunit: Mboo_0008; pyridoxal 5'-phosphate synthase pdxT subunit: Mboo_0009.
  2-Oxoadipate <=> Glutaryl-CoA. 2-Oxoadipate + CoA + NAD+ <=> Glutaryl-CoA + CO2 + NADH + H+ (R01933, EC 1.2.1.-). Catalysed by dihydrolipoyl dehydrogenase: Mboo_2329.
  3-Oxostearoyl-[acp] <=> (3R)-3-Hydroxyoctadecanoyl-[acyl-carrier protein]. 3-Oxostearoyl-[acp] + NADPH + H+ <=> (3R)-3-Hydroxyoctadecanoyl-[acyl-carrier protein] + NADP+ (R07763, EC 1.1.1.100). Catalysed by 3-oxoacyl-[acyl-carrier protein] reductase: Mboo_1745.
  CoA <=> Acyl-carrier protein. CoA + Apo-[acyl-carrier protein] <=> Adenosine 3',5'-bisphosphate + Acyl-carrier protein (R01625, EC 2.7.8.7). Catalysed by holo-[acyl-carrier protein] synthase: Mboo_1740.
  L-Glutamate <=> L-Glutamine. L-Glutamine + H2O <=> L-Glutamate + Ammonia (R00256, EC 3.5.1.2, 6.3.5.5). Catalysed by carbamoyl-phosphate synthase large subunit: Mboo_0834; carbamoyl-phosphate synthase small subunit: Mboo_0833; phosphoribosylformylglycinamidine synthase subunit PurQ / glutaminase: Mboo_0473.
  (4R)-4-Hydroxy-2-oxoglutarate <=> L-erythro-4-Hydroxyglutamate. L-erythro-4-Hydroxyglutamate + 2-Oxoglutarate <=> (4R)-4-Hydroxy-2-oxoglutarate + L-Glutamate (R05052, EC 2.6.1.1). Catalysed by aspartate aminotransferase: Mboo_0056, Mboo_1200.
  Ammonia <=> Hydroxylamine. Ammonia + NAD+ + H2O <=> Hydroxylamine + NADH + H+ (R00143, EC 1.7.99.1). Catalysed by hydroxylamine reductase: Mboo_2242.
